Pantothenate and CoA biosynthesis in Campylobacter coli 15-537360
Subsystem of 1358410.3 (emmamglass/Bacterial_Pathogens_GENRE_Database), a genome-scale metabolic model of Campylobacter coli 15-537360. It holds 13 reactions and 11 genes.
The model file names no subsystems; reactions are grouped by the subsystem or pathway that their identifiers have in BiGG, VMH, KEGG or MetaCyc, so a group may be only a fragment of its pathway.
Gene identifiers with a prefix, such as ccc:G157_06670, appear to be sequence matches in KEGG and can belong to other species.

- Pantetheine + ATP <-> Phosphopantetheine + ADP + H+ in the cytosol. ATP:pantothenate 4'-phosphotransferase (EC 2.7.1.33, 2.7.1.34), encoded by ccc:G157_06670.
- Phosphopantetheine + ATP -> Dephospho-CoA + PPi in the cytosol. Pantetheine-Phosphate Adenylyltransferase (EC 2.7.7.3), encoded by ccc:G157_05085.
- ATP + Dephospho-CoA -> ADP + CoA + H+ in the cytosol. Dephospho-Coa Kinase (EC 2.7.1.24), encoded by ccq:N149_1473.
- PAN + ATP <-> 4-phosphopantothenate + ADP + H+ in the cytosol. ATP:pantothenate 4'-phosphotransferase (EC 2.7.1.33), encoded by ccc:G157_06670.
- CTP + 4-phosphopantothenate + L-Cysteine -> PPi + CMP + 2 H+ + (R)-4'-Phosphopantothenoyl-L-cysteine in the cytosol. (R)-4'-Phosphopantothenate:L-Cysteine Ligase (EC 6.3.2.5), encoded by ccq:N149_0762.
- N-Pantothenoylcysteine + ATP <-> (R)-4'-Phosphopantothenoyl-L-cysteine + ADP + H+ in the cytosol. ATP:pantothenate 4'-phosphotransferase (EC 2.7.1.33), encoded by ccc:G157_06670.
- (R)-4'-Phosphopantothenoyl-L-cysteine + H+ -> CO2 + Phosphopantetheine in the cytosol. N-[(R)-4'-Phosphopantothenoyl]-L-cysteine carboxy-lyase (EC 4.1.1.36), encoded by ccq:N149_0762.
- 2 Pyruvate + H+ -> CO2 + ALCTT in the cytosol. Acetolactate Synthase (EC 2.2.1.6), encoded by ccc:G157_03230 or ccc:G157_02420 or ccq:N149_1237.
- ALCTT + NADPH + H+ <-> 2,3-Dihydroxy-isovalerate + NADP in the cytosol. 2,3-Dihydroxy-3-Methylbutanoate:Nadp+ Oxidoreductase (Isomerizing) (EC 1.1.1.86), encoded by ccc:G157_05600.
- 2,3-Dihydroxy-isovalerate -> H2O + 3-Methyl-2-oxobutanoate in the cytosol. 2,3-Dihydroxy-3-methylbutanoate hydro-lyase (EC 4.2.1.9), encoded by ccq:N149_0015.
- 5-10-Methylenetetrahydrofolate + H2O + 3-Methyl-2-oxobutanoate <-> Tetrahydrofolate + 2-Dehydropantoate in the cytosol. 3-CH3-2-OXOBUTANOATE-OH-CH3-XFER-RXN (EC 2.1.2.11), encoded by ccq:N149_0294.
- NADP + Pantoate <-> NADPH + H+ + 2-Dehydropantoate in the cytosol. (R)-Pantoate:NADP+ 2-oxidoreductase (EC 1.1.1.169), no gene assigned.
- apo-ACP + CoA <-> Adenosine 3-5-bisphosphate + ACP in the cytosol. CoA:apo-[acyl-carrier-protein] pantetheinephosphotransferase (EC 2.7.8.-, 2.7.8.7), encoded by ccc:G157_01800.